Corynebacterium glutamicum ATCC 13032 (ModelSEED/ProjectNotebooks): Alanine, aspartate and glutamate metabolism
Organism: Corynebacterium glutamicum ATCC 13032
12 reactions and 15 genes.
The model file names no subsystems; reactions are grouped by the subsystem or pathway that their identifiers have in BiGG, VMH, KEGG or MetaCyc, so a group may be only a fragment of its pathway.

1. L-1-Pyrroline-5-carboxylate:NAD+ oxidoreductase, EC 1.5.1.12
   1-Pyrroline-5-carboxylate + NAD + 2 H2O <-> NADH + L-Glutamate + H+  (cytosol)
   Genes: peg_136

2. L-Glutamine:D-fructose-6-phosphate aminotransferase (hexose, EC 2.6.1.16
   D-fructose-6-phosphate + L-Glutamine <-> D-Glucosamine phosphate + L-Glutamate  (cytosol)
   Genes: peg_2164

3. 4-Aminobutanoate:2-oxoglutarate aminotransferase, EC 2.6.1.19
   GABA + 2-Oxoglutarate <-> L-Glutamate + 4-Oxobutanoate  (cytosol)
   Genes: peg_510

4. L-Glutamate:NADP+ oxidoreductase (deaminating), EC 1.4.1.3, 1.4.1.4
   L-Glutamate + NADP + H2O <-> NH3 + NADPH + 2-Oxoglutarate + H+  (cytosol)
   Genes: peg_1738

5. L-Glutamate:NADP+ oxidoreductase (transaminating), EC 1.4.1.13
   2 L-Glutamate + NADP <-> NADPH + L-Glutamine + 2-Oxoglutarate + H+  (cytosol)
   Genes: peg_220 and peg_219

6. L-Glutamine amidohydrolase, EC 3.5.1.2, 3.5.1.38, 6.3.5.4
   L-Glutamine + H2O -> NH3 + L-Glutamate  (cytosol)
   Genes: peg_2597

7. L-Glutamate:ammonia ligase (ADP-forming), EC 6.3.1.2
   NH3 + L-Glutamate + ATP -> L-Glutamine + Phosphate + H+ + ADP  (cytosol)
   Genes: peg_2065 or peg_2080

8. L-aspartate:L-glutamine amido-ligase (AMP-forming), EC 6.3.5.4
   L-Glutamine + L-Aspartate + ATP + H2O -> PPi + L-Glutamate + AMP + L-Asparagine  (cytosol)
   Genes: peg_2048

9. Succinate-semialdehyde:NADP+ oxidoreductase, EC 1.2.1.16, 1.2.1.79
   NADP + 4-Oxobutanoate + H2O <-> NADPH + Succinate + 2 H+  (cytosol)
   Genes: peg_87 or peg_511

10. L-Citrulline:L-aspartate ligase (AMP-forming), EC 6.3.4.5
   Citrulline + L-Aspartate + ATP <-> PPi + L-Argininosuccinate + AMP  (cytosol)
   Genes: peg_1590

11. N-(L-Argininosuccinate) arginie-lyase, EC 4.3.2.1
   L-Argininosuccinate <-> L-Arginine + Fumarate  (cytosol)
   Genes: peg_1591

12. L-Aspartate ammonia-lyase, EC 3.5.1.38, 4.3.1.1
   L-Aspartate <-> NH3 + Fumarate  (cytosol)
   Genes: peg_1807

Genes: peg_2164, peg_136, peg_87, peg_511, peg_510, peg_1590, peg_1807, peg_1738, peg_2065, peg_2080, peg_2597, peg_1591, peg_2048, peg_220, peg_219